One subsystem of I48 (AGStecher/OMM12-Resource), a genome-scale metabolic model of Bacteroides caecimuris: 15 reactions and 3 genes.

reaction | equation | compartment | EC | gene rule | PMID
Adenosine:phosphate alpha-D-ribosyltransferase | Phosphate + Adenosine ⇌ Adenine + Ribose 1-phosphate | cytosol | 2.4.2.1 | QQR16401_1 | -
AMP:diphosphate phospho-D-ribosyltransferase | PRPP + Adenine → H+ + AMP + PPi | cytosol | 2.4.2.7 | QQR15750_1 | -
Deoxyadenosine:orthophosphate ribosyltransferase | Phosphate + Deoxyadenosine ⇌ Adenine + deoxyribose-1-phosphate | cytosol | 2.4.2.1 | QQR16401_1 | -
Deoxyguanosine:orthophosphate ribosyltransferase | Phosphate + Deoxyguanosine ⇌ Guanine + deoxyribose-1-phosphate | cytosol | 2.4.2.1 | QQR16401_1 | -
GMP:diphosphate 5-phospho-alpha-D-ribosyltransferase | PRPP + Guanine → H+ + PPi + GMP | cytosol | 2.4.2.22 | QQR15750_1 or QQR17830_1 | -
guanosine:phosphate alpha-D-ribosyltransferase | Phosphate + Guanosine ⇌ Ribose 1-phosphate + Guanine | cytosol | 2.4.2.1 | QQR16401_1 | -
inosine:phosphate alpha-D-ribosyltransferase | Phosphate + Inosine ⇌ Ribose 1-phosphate + HYXN | cytosol | 2.4.2.1 | QQR16401_1 | -
Deoxyinosine:orthophosphate ribosyltransferase | Phosphate + Deoxyinosine ⇌ HYXN + deoxyribose-1-phosphate | cytosol | 2.4.2.1 | QQR16401_1 | -
deoxyuridine:orthophosphate 2-deoxy-D-ribosyltransferase | Phosphate + Deoxyuridine ⇌ Uracil + deoxyribose-1-phosphate | cytosol | 2.4.2.1 | QQR16401_1 | -
purine-nucleoside:phosphate ribosyltransferase | Phosphate + Nebularine ⇌ Ribose 1-phosphate + Purine | cytosol | 2.4.2.1 | QQR16401_1 | -
N-Ribosylnicotinamide:orthophosphate ribosyltransferase | Phosphate + N-Ribosylnicotinamide → H+ + Ribose 1-phosphate + Nicotinamide | cytosol | 2.4.2.1 | QQR16401_1 | -
Nicotinate D-ribonucleoside:orthophosphate ribosyltransferase | Phosphate + Nicotinate D-ribonucleoside → H+ + Ribose 1-phosphate + Niacin | cytosol | 2.4.2.1 | QQR16401_1 | -
Xanthosine:orthophosphate ribosyltransferase | Phosphate + Xanthosine → Ribose 1-phosphate + XAN | cytosol | 2.4.2.1 | QQR16401_1 | -
1-(5'-Phosphoribosyl)-5-amino-4-imidazolecarboxamide:pyrophosphate phosphoribosyltransferase | PRPP + 5-Amino-4-imidazolecarboxyamide → H+ + PPi + AICAR | cytosol | 2.4.2.7 | QQR15750_1 | -
adenine phosphoribosyltransferase | H+ + PPi + AICAR ⇌ PRPP + C04051 | cytosol | 2.4.2.7 | QQR15750_1 | -

Genes: QQR15750_1, QQR17830_1, QQR16401_1

Subsystem: adenine and adenosine salvage I